One subsystem of AGORA2 Enterococcus faecium UAA1484, a genome-scale metabolic model of Enterococcus faecium UAA1484, version 2.01: 5 reactions and 5 genes.

- D-Glutamate ⇌ L-glutamate in the cytosol. glutamate racemase (EC 5.1.1.3), encoded by 1158555.3.1497.peg.
- 2-Oxoglutarate + L-alanine ⇌ L-glutamate + Pyruvate in the cytosol. L-Alanine Transaminase (EC 2.6.1.2), encoded by 1158555.3.1381.peg.
- ATP + L-glutamate + Ammonium → ADP + L-glutamine + H+ + phosphate in the cytosol. Glutamine Synthetase (EC 6.3.1.2), encoded by 1158555.3.2734_18.peg.
- L-glutamine + H2O → L-glutamate + Ammonium in the cytosol. glutaminase (EC 1.4.1.13, 1.4.7.1, 3.5.1.2, 3.5.1.38, 4.3.3.6, 6.3.4.2, 6.3.5.2, 6.3.5.4, 6.3.5.5), encoded by 1158555.3.1679.peg.
- L-glutamate + H2O + NADP+ ⇌ 2-Oxoglutarate + H+ + NADPH + Ammonium in the cytosol. glutamate dehydrogenase (NADP) (EC 1.4.1.4), encoded by 1158555.3.1942_8.peg.

Subsystem: Glutamate metabolism